AGORA2 Streptococcus agalactiae str Gottschalk 31825: Alanine and aspartate metabolism
Organism: Streptococcus agalactiae str Gottschalk 31825
8 reactions and 8 genes.

reaction | equation | compartment | EC | gene rule | PMID
ALAR: Alanine Racemase | L-alanine ⇌ D-alanine | cytosol | 5.1.1.1 | 1105240.3.694.peg | -
ALAALA: D-alanine--D-alanine ligase (EC 6.3.2.4) | 2 D-alanine + ATP → ADP + D-Alanyl-D-alanine + H+ + phosphate | cytosol | 6.3.2.4 | - | -
NACASPAH: N-Acetyl-L-Aspartate Amidohydrolase | N-acetyl-L-aspartate(2-) + H2O → Acetate + L-aspartate | cytosol | 3.5.1.15 | SAG0213_RS117235 | -
ARGSSr: argininosuccinate synthase, reversible | L-aspartate + ATP + L-citrulline ⇌ AMP + N(omega)-(L-Arginino)succinate + H+ + Diphosphate | cytosol | 6.3.4.5 | 1105240.3.1024_23.peg | -
ARGSL: Argininosuccinate Lyase | N(omega)-(L-Arginino)succinate ⇌ L-arginine + Fumarate | cytosol | 4.3.2.1 | 1105240.3.1023_26.peg or 1105240.3.1217_25.peg | -
ASNS2: asparagine synthetase | L-aspartate + ATP + Ammonium → AMP + L-asparagine + H+ + Diphosphate | cytosol | 6.3.1.1 | 1105240.3.1266.peg | -
r0127: L-Asparagine Amidohydrolase / Cyanoamino Acid Metabolism / Nitrogen Metabolism Ec:3.5.1.1 Ec:3.5.1.38 | L-asparagine + H2O → L-aspartate + Ammonium | cytosol | 3.5.1.38 | 1105240.3.689_15.peg | -
ASPTA: Aspartate Transaminase | 2-Oxoglutarate + L-aspartate ⇌ L-glutamate + Oxaloacetate | cytosol | 2.6.1.1 | 1105240.3.1339.peg | -

Genes: 1105240.3.694.peg, 1105240.3.1023_26.peg, 1105240.3.1217_25.peg, 1105240.3.1024_23.peg, 1105240.3.1266.peg, 1105240.3.1339.peg, SAG0213_RS117235, 1105240.3.689_15.peg